A KEGG organism pathway
Organism: Zalophus californianus (California sea lion) (Eukaryotes > Animals > Mammals > Carnivora) (part 2 of 15)
Genes are placed on KEGG's reference pathway by orthology. The organism may not use every step.

Reaction sequence 5
3. N,N'-Chitobiosyldiphosphodolichol <=> (GlcNAc)2 (Man)1 (PP-Dol)1. GDP-D-mannose + N,N'-Chitobiosyldiphosphodolichol <=> GDP + G00003 (R05972, EC 2.4.1.142). Catalysed by beta-1,4-mannosyltransferase: ALG1 (113932990).
4. (GlcNAc)2 (Man)1 (PP-Dol)1 <=> (GlcNAc)2 (Man)2 (PP-Dol)1. GDP-D-mannose + G00003 <=> GDP + G00004 (R05973, EC 2.4.1.132). Catalysed by alpha-1,3/alpha-1,6-mannosyltransferase: ALG2 (113934424).
5. (GlcNAc)2 (Man)2 (PP-Dol)1 <=> (GlcNAc)2 (Man)3 (PP-Dol)1. GDP-D-mannose + G00004 <=> GDP + G00005 (R06238, EC 2.4.1.257). Catalysed by alpha-1,3/alpha-1,6-mannosyltransferase: ALG2.
6. (GlcNAc)2 (Man)3 (PP-Dol)1 <=> (GlcNAc)2 (Man)4 (PP-Dol)1. G00005 + GDP-D-mannose <=> G10526 + GDP (R06127, EC 2.4.1.131). Catalysed by alpha-1,2-mannosyltransferase: ALG11 (113920184).
7. (GlcNAc)2 (Man)4 (PP-Dol)1 <=> (GlcNAc)2 (Man)5 (PP-Dol)1. G10526 + GDP-D-mannose <=> G00006 + GDP (R06128, EC 2.4.1.131). Catalysed by alpha-1,2-mannosyltransferase: ALG11.
8. (GlcNAc)2 (Man)5 (PP-Dol)1 <=> (GlcNAc)2 (Man)6 (PP-Dol)1. Dolichyl phosphate D-mannose + G00006 <=> Dolichyl phosphate + G10595 (R06258, EC 2.4.1.258). Catalysed by alpha-1,3-mannosyltransferase: ALG3 (113916697).
9. (GlcNAc)2 (Man)6 (PP-Dol)1 <=> (GlcNAc)2 (Man)7 (PP-Dol)1. Dolichyl phosphate D-mannose + G10595 <=> Dolichyl phosphate + G10596 (R06259, EC 2.4.1.259). Catalysed by alpha-1,2-mannosyltransferase: ALG9 (113915005).
10. (GlcNAc)2 (Man)7 (PP-Dol)1 <=> (GlcNAc)2 (Man)8 (PP-Dol)1. Dolichyl phosphate D-mannose + G10596 <=> Dolichyl phosphate + G10597 (R06260, EC 2.4.1.260). Catalysed by alpha-1,6-mannosyltransferase: ALG12 (113921767).
11. (GlcNAc)2 (Man)8 (PP-Dol)1 <=> (GlcNAc)2 (Man)9 (PP-Dol)1. Dolichyl phosphate D-mannose + G10597 <=> Dolichyl phosphate + G00007 (R06261, EC 2.4.1.261). Catalysed by alpha-1,2-mannosyltransferase: ALG9.
12. From the substrate of step 1: Dolichyl phosphate <=> Dolichyl beta-D-glucosyl phosphate. UDP-glucose + Dolichyl phosphate <=> UDP + Dolichyl beta-D-glucosyl phosphate (R01005, EC 2.4.1.117). Catalysed by dolichyl-phosphate beta-glucosyltransferase: ALG5 (113920910).
13. Dolichyl beta-D-glucosyl phosphate + (GlcNAc)2 (Man)9 (PP-Dol)1 <=> (Glc)1 (GlcNAc)2 (Man)9 (PP-Dol)1. Dolichyl D-glucosyl phosphate + G00007 <=> Dolichyl phosphate + G10598 (R06262, EC 2.4.1.267). Catalysed by alpha-1,3-glucosyltransferase: ALG6 (113927497).
14. (Glc)1 (GlcNAc)2 (Man)9 (PP-Dol)1 <=> (Glc)2 (GlcNAc)2 (Man)9 (PP-Dol)1. Dolichyl D-glucosyl phosphate + G10598 <=> Dolichyl phosphate + G10599 (R06263, EC 2.4.1.265). Catalysed by alpha-1,3-glucosyltransferase: ALG8 (113914798).
15. (Glc)2 (GlcNAc)2 (Man)9 (PP-Dol)1 <=> (Glc)3 (GlcNAc)2 (Man)9 (PP-Dol)1. Dolichyl D-glucosyl phosphate + G10599 <=> Dolichyl phosphate + G00008 (R06264, EC 2.4.1.256). Catalysed by alpha-1,2-glucosyltransferase: 113923094.

Reaction sequence 6
1. Acetyl-CoA + Oxaloacetate <=> Citrate. Citrate + CoA <=> Acetyl-CoA + H2O + Oxaloacetate (R00351, EC 2.3.3.1). Catalysed by citrate synthase: CS (113922177).
2. Citrate <=> Isocitrate. Citrate <=> cis-Aconitate + H2O (R01325, EC 4.2.1.3). Catalysed by aconitate hydratase: ACO2 (113922531), ACO1 (113933995). Then: Isocitrate <=> cis-Aconitate + H2O (R01900, EC 4.2.1.3). Catalysed by aconitate hydratase: ACO2, ACO1. Alternatively: Citrate <=> Isocitrate (R01324, EC 4.2.1.3). Catalysed by aconitate hydratase: ACO2, ACO1.
3. Isocitrate <=> 2-Oxoglutarate. Isocitrate + NADP+ <=> Oxalosuccinate + NADPH + H+ (R01899, EC 1.1.1.42). Catalysed by isocitrate dehydrogenase: IDH2 (113909630), IDH1 (113920167). Then: Oxalosuccinate <=> 2-Oxoglutarate + CO2 (R00268, EC 1.1.1.42). Catalysed by isocitrate dehydrogenase: IDH2, IDH1. Alternatively: Isocitrate + NADP+ <=> 2-Oxoglutarate + CO2 + NADPH + H+ (R00267, EC 1.1.1.42). Catalysed by isocitrate dehydrogenase: IDH2, IDH1. Alternatively: Isocitrate + NAD+ <=> 2-Oxoglutarate + CO2 + NADH + H+ (R00709, EC 1.1.1.41). Catalysed by isocitrate dehydrogenase (NAD+): IDH3A (113908863), 113915339, IDH3G (113930567), IDH3B (113937610).
4. 2-Oxoglutarate + Enzyme N6-(lipoyl)lysine => [Dihydrolipoyllysine-residue succinyltransferase] S-succinyldihydrolipoyllysine. 2-Oxoglutarate + Thiamin diphosphate <=> 3-Carboxy-1-hydroxypropyl-ThPP + CO2 (R00621, EC 1.2.4.2). Catalysed by 2-oxoglutarate dehydrogenase E1 component: OGDH (113911040), OGDHL (113923911). Then: 3-Carboxy-1-hydroxypropyl-ThPP + Enzyme N6-(lipoyl)lysine <=> [Dihydrolipoyllysine-residue succinyltransferase] S-succinyldihydrolipoyllysine + Thiamin diphosphate (R03316, EC 1.2.4.2). Catalysed by 2-oxoglutarate dehydrogenase E1 component: OGDH, OGDHL. Alternatively: 2-Oxoglutarate + Enzyme N6-(lipoyl)lysine <=> [Dihydrolipoyllysine-residue succinyltransferase] S-succinyldihydrolipoyllysine + CO2 (R01700, EC 1.2.4.2). Catalysed by 2-oxoglutarate dehydrogenase E1 component: OGDH, OGDHL.
5. [Dihydrolipoyllysine-residue succinyltransferase] S-succinyldihydrolipoyllysine => Succinyl-CoA + Enzyme N6-(dihydrolipoyl)lysine. Succinyl-CoA + Enzyme N6-(dihydrolipoyl)lysine <=> CoA + [Dihydrolipoyllysine-residue succinyltransferase] S-succinyldihydrolipoyllysine (R02570, EC 2.3.1.61). Catalysed by 2-oxoglutarate dehydrogenase E2 component (dihydrolipoamide succinyltransferase): DLST (113909145).
6. Enzyme N6-(dihydrolipoyl)lysine <=> Enzyme N6-(lipoyl)lysine. Enzyme N6-(dihydrolipoyl)lysine + NAD+ <=> Enzyme N6-(lipoyl)lysine + NADH + H+ (R07618, EC 1.8.1.4). Catalysed by dihydrolipoyl dehydrogenase: DLD (113911884), 113929215.
7. Succinyl-CoA <=> Succinate. GTP + Succinate + CoA <=> GDP + Orthophosphate + Succinyl-CoA (R00432, EC 6.2.1.4). Catalysed by succinyl-CoA synthetase alpha subunit: SUCLG1 (113937201); succinyl-CoA synthetase beta subunit: 113916925, SUCLG2 (113918434), SUCLA2 (113919905). Alternatively: ITP + Succinate + CoA <=> IDP + Orthophosphate + Succinyl-CoA (R00727, EC 6.2.1.4). Catalysed by succinyl-CoA synthetase alpha subunit: SUCLG1; succinyl-CoA synthetase beta subunit: 113916925, SUCLG2, SUCLA2.
8. Succinate <=> Fumarate. Quinone + Succinate <=> Hydroquinone + Fumarate (R02164, EC 1.3.5.1). Catalysed by succinate dehydrogenase (ubiquinone) flavoprotein subunit: SDHA (113928413); succinate dehydrogenase (ubiquinone) iron-sulfur subunit: 113908731, 113925738, SDHB (113939295); succinate dehydrogenase (ubiquinone) cytochrome b560 subunit: 113915905, SDHC (113932312); succinate dehydrogenase (ubiquinone) membrane anchor subunit: SDHD (113913831), 113927231.
9. Fumarate <=> (S)-Malate. (S)-Malate <=> Fumarate + H2O (R01082, EC 4.2.1.2). Catalysed by fumarate hydratase, class II: FH (113932318).
10. (S)-Malate <=> Oxaloacetate. (S)-Malate + NAD+ <=> Oxaloacetate + NADH + H+ (R00342, EC 1.1.1.37). Catalysed by malate dehydrogenase: MDH1 (113937827); malate dehydrogenase: 113915766, 113927130, MDH2 (113932998), 118357247.

Reaction sequence 7
1. beta-D-Glucose 6-phosphate <=> D-Glucono-1,5-lactone 6-phosphate. beta-D-Glucose 6-phosphate + NADP+ <=> D-Glucono-1,5-lactone 6-phosphate + NADPH + H+ (R02736, EC 1.1.1.363, 1.1.1.49). Catalysed by glucose-6-phosphate 1-dehydrogenase: G6PD (113930596); hexose-6-phosphate dehydrogenase: H6PD (113928523). Alternatively: beta-D-Glucose 6-phosphate + NAD+ <=> D-Glucono-1,5-lactone 6-phosphate + NADH + H+ (R10907, EC 1.1.1.363). Catalysed by glucose-6-phosphate 1-dehydrogenase: G6PD.
2. D-Glucono-1,5-lactone 6-phosphate <=> 6-Phospho-D-gluconate. D-Glucono-1,5-lactone 6-phosphate + H2O <=> 6-Phospho-D-gluconate (R02035, EC 3.1.1.31). Catalysed by 6-phosphogluconolactonase: PGLS (113918883); hexose-6-phosphate dehydrogenase: H6PD.
3. 6-Phospho-D-gluconate <=> D-Ribulose 5-phosphate. 6-Phospho-D-gluconate + NADP+ <=> D-Ribulose 5-phosphate + CO2 + NADPH + H+ (R01528, EC 1.1.1.44). Catalysed by 6-phosphogluconate dehydrogenase: PGD (113923523). Alternatively: 6-Phospho-D-gluconate + NAD+ <=> D-Ribulose 5-phosphate + CO2 + NADH + H+ (R10221, EC 1.1.1.343). Catalysed by 6-phosphogluconate dehydrogenase: PGD.
4. D-Ribulose 5-phosphate <=> D-Xylulose 5-phosphate (R01529, EC 5.1.3.1). Catalysed by ribulose-phosphate 3-epimerase: RPE (113920247).
5. From the product of step 3: D-Ribulose 5-phosphate <=> D-Ribose 5-phosphate. D-Ribose 5-phosphate <=> D-Ribulose 5-phosphate (R01056, EC 5.3.1.6). Catalysed by ribose 5-phosphate isomerase A: RPIA (113938604).
6. D-Ribose 5-phosphate + D-Xylulose 5-phosphate <=> Sedoheptulose 7-phosphate + D-Glyceraldehyde 3-phosphate. Sedoheptulose 7-phosphate + D-Glyceraldehyde 3-phosphate <=> D-Ribose 5-phosphate + D-Xylulose 5-phosphate (R01641, EC 2.2.1.1). Catalysed by transketolase: TKT (113916356), TKTL2 (113924397), TKTL1 (113930187).
7. Sedoheptulose 7-phosphate + D-Glyceraldehyde 3-phosphate <=> D-Erythrose 4-phosphate + D-Fructose 6-phosphate (R08575, EC 2.2.1.2). Catalysed by transaldolase: TALDO1 (113914227).
8. D-Erythrose 4-phosphate + D-Xylulose 5-phosphate <=> D-Fructose 6-phosphate + D-Glyceraldehyde 3-phosphate. D-Fructose 6-phosphate + D-Glyceraldehyde 3-phosphate <=> D-Erythrose 4-phosphate + D-Xylulose 5-phosphate (R01067, EC 2.2.1.1). Catalysed by transketolase: TKT, TKTL2, TKTL1.
9. D-Fructose 6-phosphate <=> alpha-D-Glucose 6-phosphate. alpha-D-Glucose 6-phosphate <=> D-Fructose 6-phosphate (R13199, EC 5.3.1.9). Catalysed by glucose-6-phosphate isomerase: 113928437, GPI (113935736).
10. alpha-D-Glucose 6-phosphate <=> beta-D-Glucose 6-phosphate (R02739, EC 5.3.1.9). Catalysed by glucose-6-phosphate isomerase: 113928437, GPI.

Reaction sequence 8
1. alpha-D-Glucose <=> alpha-D-Glucose 6-phosphate. ATP + alpha-D-Glucose <=> ADP + alpha-D-Glucose 6-phosphate (R01786, EC 2.7.1.1, 2.7.1.2). Catalysed by hexokinase: HK1 (113923473), HKDC1 (113923888), HK3 (113929631), HK2 (113937263); glucokinase: GCK (113911462). Alternatively: alpha-D-Glucose + ADP <=> alpha-D-Glucose 6-phosphate + AMP (R09085, EC 2.7.1.147). Catalysed by ADP-dependent glucokinase: ADPGK (113909137).
2. alpha-D-Glucose 6-phosphate <=> D-Fructose 6-phosphate. Reaction R13199 (113928437, GPI), as in step 9 of reaction sequence 7.
3. D-Fructose 6-phosphate <=> D-Fructose 1,6-bisphosphate. ATP + D-Fructose 6-phosphate <=> ADP + D-Fructose 1,6-bisphosphate (R00756, EC 2.7.1.11). Catalysed by 6-phosphofructokinase 1: PFKL (113918156), PFKM (113921715), PFKP (113922984).
4. D-Fructose 1,6-bisphosphate <=> Glycerone phosphate + D-Glyceraldehyde 3-phosphate (R01068, EC 4.1.2.13). Catalysed by fructose-bisphosphate aldolase, class I: ALDOA (113932396), ALDOB (113934953), ALDOC (113939611).
5. Glycerone phosphate <=> D-Glyceraldehyde 3-phosphate. D-Glyceraldehyde 3-phosphate <=> Glycerone phosphate (R01015, EC 5.3.1.1). Catalysed by triosephosphate isomerase (TIM): TPI1 (113921351).
6. D-Glyceraldehyde 3-phosphate <=> 3-Phospho-D-glyceroyl phosphate. D-Glyceraldehyde 3-phosphate + Orthophosphate + NAD+ <=> 3-Phospho-D-glyceroyl phosphate + NADH + H+ (R01061, EC 1.2.1.12). Catalysed by glyceraldehyde 3-phosphate dehydrogenase (phosphorylating): 113909169, 113911035, 113913597, 113913722, 113916044, 113917354, 113919871, 113920624, 113920765, 113920768, GAPDH (113922694), 113922940, 113923369, 113928550, 113929024, 113930739, 113931507, 113939099, 118356080, 118356088, 118356511, 118357023; glyceraldehyde-3-phosphate dehydrogenase (phosphorylating), spermatogenic: GAPDHS (113935610).
7. 3-Phospho-D-glyceroyl phosphate <=> 3-Phospho-D-glycerate. ATP + 3-Phospho-D-glycerate <=> ADP + 3-Phospho-D-glyceroyl phosphate (R01512, EC 2.7.2.3). Catalysed by phosphoglycerate kinase: 113912227, PGK2 (113927074), PGK1 (113931487).
8. 3-Phospho-D-glycerate <=> 2-Phospho-D-glycerate. 2-Phospho-D-glycerate <=> 3-Phospho-D-glycerate (R01518, EC 5.4.2.11). Catalysed by 2,3-bisphosphoglycerate-dependent phosphoglycerate mutase: PGAM2 (113911337), PGAM1 (113921348); bisphosphoglycerate/phosphoglycerate mutase: BPGM (113911925).
9. 2-Phospho-D-glycerate <=> Phosphoenolpyruvate. 2-Phospho-D-glycerate <=> Phosphoenolpyruvate + H2O (R00658, EC 4.2.1.11). Catalysed by enolase 1/2/3: ENO3 (113907924), 113917290, ENO2 (113922753), ENO1 (113933678), 118356047; enolase 4: ENO4 (113923373).
10. Phosphoenolpyruvate <=> Pyruvate. ATP + Pyruvate <=> ADP + Phosphoenolpyruvate (R00200, EC 2.7.1.40). Catalysed by pyruvate kinase: PKM (113909784), 113922102, 113934729; pyruvate kinase isozymes R/L: PKLR (113932065).

Reaction sequence 9
1. Dolichyl phosphate D-mannose + [Protein]-L-serine <=> (Man)1 (Ser/Thr)1. Dolichyl phosphate D-mannose + [Protein]-L-serine <=> Dolichyl phosphate + G13027 (R07620, EC 2.4.1.109). Catalysed by dolichyl-phosphate-mannose-protein mannosyltransferase: POMT2 (113909062), POMT1 (113934452).
2. (Man)1 (Ser/Thr)1 <=> (GlcNAc)1 (Man)1 (Ser/Thr)1. UDP-N-acetyl-D-glucosamine + G13027 <=> UDP + G13087 (R11407, EC 2.4.1.312). Catalysed by protein O-mannose beta-1,4-N-acetylglucosaminyltransferase: POMGNT2 (113917189).
3. (GlcNAc)1 (Man)1 (Ser/Thr)1 <=> O-mannose core M3. G13087 + UDP-N-acetyl-D-galactosamine <=> O-mannose core M3 + UDP (R12292, EC 2.4.1.313). Catalysed by beta-1,3-N-acetylgalactosaminyltransferase 2: B3GALNT2 (113919984).
4. O-mannose core M3 <=> Phospho-core M3. O-mannose core M3 + ATP <=> Phospho-core M3 + ADP (R12293, EC 2.7.1.183). Catalysed by glycoprotein-mannosyl O6-kinase: POMK (113925750).
5. New starting compound: CTP + D-Ribitol 5-phosphate <=> CDP-ribitol. CTP + D-Ribitol 5-phosphate <=> Diphosphate + CDP-ribitol (R02921, EC 2.7.7.40). Catalysed by D-ribitol-5-phosphate cytidylyltransferase: CRPPA (113911488).
6. CDP-ribitol + Phospho-core M3 <=> (GalNAc)1 (GlcNAc)1 (Man)1 (Rib-ol)1 (P)2 (Ser/Thr)1. Phospho-core M3 + CDP-ribitol <=> G13093 + CMP (R12294, EC 2.7.8.-). Catalysed by fukutin: FKTN (113934930).
7. (GalNAc)1 (GlcNAc)1 (Man)1 (Rib-ol)1 (P)2 (Ser/Thr)1 <=> (GalNAc)1 (GlcNAc)1 (Man)1 (Rib-ol)2 (P)3 (Ser/Thr)1. G13093 + CDP-ribitol <=> G13094 + CMP (R12295, EC 2.7.8.-). Catalysed by fukutin-related protein: FKRP (113935526).
8. (GalNAc)1 (GlcNAc)1 (Man)1 (Rib-ol)2 (P)3 (Ser/Thr)1 <=> (GalNAc)1 (GlcNAc)1 (Man)1 (Rib-ol)2 (Xyl)1 (P)3 (Ser/Thr)1. UDP-D-xylose + G13094 <=> UDP + G13095 (R12244, EC 2.4.2.61). Catalysed by alpha-dystroglycan beta1,4-xylosyltransferase: RXYLT1 (113923143).
9. (GalNAc)1 (GlcNAc)1 (Man)1 (Rib-ol)2 (Xyl)1 (P)3 (Ser/Thr)1 <=> (GalNAc)1 (GlcA)1 (GlcNAc)1 (Man)1 (Rib-ol)2 (Xyl)1 (P)3 (Ser/Thr)1. G13095 + UDP-D-glucuronate <=> G13096 + UDP (R12296, EC 2.4.1.-). Catalysed by beta-1,4-glucuronyltransferase 1: B4GAT1 (113914836).
10. (GalNAc)1 (GlcA)1 (GlcNAc)1 (Man)1 (Rib-ol)2 (Xyl)1 (P)3 (Ser/Thr)1 <=> (GalNAc)1 (GlcA)1 (GlcNAc)1 (Man)1 (Rib-ol)2 (Xyl)2 (P)3 (Ser/Thr)1. G13096 + UDP-D-xylose <=> G13097 + UDP (R12297, EC 2.4.2.-). Catalysed by glycosyltransferase-like protein LARGE: LARGE2 (113913819), LARGE1 (113921455).
11. (GalNAc)1 (GlcA)1 (GlcNAc)1 (Man)1 (Rib-ol)2 (Xyl)2 (P)3 (Ser/Thr)1 <=> (GalNAc)1 (GlcA)2 (GlcNAc)1 (Man)1 (Rib-ol)2 (Xyl)2 (P)3 (Ser/Thr)1. G13097 + UDP-D-glucuronate <=> G13098 + UDP (R12298, EC 2.4.1.-). Catalysed by glycosyltransferase-like protein LARGE: LARGE2, LARGE1.

Reaction sequence 10 (genes listed for only part of it)
1. 5-Phospho-alpha-D-ribose 1-diphosphate + L-Glutamine <=> 5-Phosphoribosylamine. 5-Phosphoribosylamine + Diphosphate + L-Glutamate <=> L-Glutamine + 5-Phospho-alpha-D-ribose 1-diphosphate + H2O (R01072, EC 2.4.2.14). Catalysed by amidophosphoribosyltransferase: PPAT (113924520).
2. 5-Phosphoribosylamine <=> 5'-Phosphoribosylglycinamide. ATP + 5-Phosphoribosylamine + Glycine <=> ADP + Orthophosphate + 5'-Phosphoribosylglycinamide (R04144, EC 6.3.4.13). Catalysed by phosphoribosylamine--glycine ligase / phosphoribosylglycinamide formyltransferase / phosphoribosylformylglycinamidine cyclo-ligase: GART (113918308).
3. 5'-Phosphoribosylglycinamide <=> 5'-Phosphoribosyl-N-formylglycinamide. 10-Formyltetrahydrofolate + 5'-Phosphoribosylglycinamide <=> Tetrahydrofolate + 5'-Phosphoribosyl-N-formylglycinamide (R04325, EC 2.1.2.2). Catalysed by phosphoribosylamine--glycine ligase / phosphoribosylglycinamide formyltransferase / phosphoribosylformylglycinamidine cyclo-ligase: GART.
4. 5'-Phosphoribosyl-N-formylglycinamide <=> 2-(Formamido)-N1-(5'-phosphoribosyl)acetamidine. ATP + 5'-Phosphoribosyl-N-formylglycinamide + L-Glutamine + H2O <=> ADP + Orthophosphate + 2-(Formamido)-N1-(5'-phosphoribosyl)acetamidine + L-Glutamate (R04463, EC 6.3.5.3). Catalysed by phosphoribosylformylglycinamidine synthase: PFAS (113939145).
5. 2-(Formamido)-N1-(5'-phosphoribosyl)acetamidine <=> Aminoimidazole ribotide. ATP + 2-(Formamido)-N1-(5'-phosphoribosyl)acetamidine <=> ADP + Orthophosphate + Aminoimidazole ribotide (R04208, EC 6.3.3.1). Catalysed by phosphoribosylamine--glycine ligase / phosphoribosylglycinamide formyltransferase / phosphoribosylformylglycinamidine cyclo-ligase: GART.
6. Aminoimidazole ribotide <=> 5-Carboxyamino-1-(5-phospho-D-ribosyl)imidazole. Reaction R07404. No gene is listed for this step.
7. 5-Carboxyamino-1-(5-phospho-D-ribosyl)imidazole <=> 1-(5-Phospho-D-ribosyl)-5-amino-4-imidazolecarboxylate. Reaction R07405. No gene is listed for this step.
- Alternative to steps 6-7: Aminoimidazole ribotide <=> 1-(5-Phospho-D-ribosyl)-5-amino-4-imidazolecarboxylate. 1-(5-Phospho-D-ribosyl)-5-amino-4-imidazolecarboxylate <=> Aminoimidazole ribotide + CO2 (R04209, EC 4.1.1.21). Catalysed by phosphoribosylaminoimidazole carboxylase / phosphoribosylaminoimidazole-succinocarboxamide synthase: 113924518, PAICS (113924521).
8. 1-(5-Phospho-D-ribosyl)-5-amino-4-imidazolecarboxylate <=> 1-(5'-Phosphoribosyl)-5-amino-4-(N-succinocarboxamide)-imidazole. ATP + 1-(5-Phospho-D-ribosyl)-5-amino-4-imidazolecarboxylate + L-Aspartate <=> ADP + Orthophosphate + 1-(5'-Phosphoribosyl)-5-amino-4-(N-succinocarboxamide)-imidazole (R04591, EC 6.3.2.6). Catalysed by phosphoribosylaminoimidazole carboxylase / phosphoribosylaminoimidazole-succinocarboxamide synthase: 113924518, PAICS.
9. 1-(5'-Phosphoribosyl)-5-amino-4-(N-succinocarboxamide)-imidazole <=> 1-(5'-Phosphoribosyl)-5-amino-4-imidazolecarboxamide. 1-(5'-Phosphoribosyl)-5-amino-4-(N-succinocarboxamide)-imidazole <=> Fumarate + 1-(5'-Phosphoribosyl)-5-amino-4-imidazolecarboxamide (R04559, EC 4.3.2.2). Catalysed by adenylosuccinate lyase: ADSL (113922746).
10. 1-(5'-Phosphoribosyl)-5-amino-4-imidazolecarboxamide <=> 1-(5'-Phosphoribosyl)-5-formamido-4-imidazolecarboxamide. 10-Formyltetrahydrofolate + 1-(5'-Phosphoribosyl)-5-amino-4-imidazolecarboxamide <=> Tetrahydrofolate + 1-(5'-Phosphoribosyl)-5-formamido-4-imidazolecarboxamide (R04560, EC 2.1.2.3). Catalysed by phosphoribosylaminoimidazolecarboxamide formyltransferase / IMP cyclohydrolase: ATIC (113919923).
11. 1-(5'-Phosphoribosyl)-5-formamido-4-imidazolecarboxamide <=> IMP. IMP + H2O <=> 1-(5'-Phosphoribosyl)-5-formamido-4-imidazolecarboxamide (R01127, EC 3.5.4.10). Catalysed by phosphoribosylaminoimidazolecarboxamide formyltransferase / IMP cyclohydrolase: ATIC.

Reaction sequence 11
1. L-Lysine <=> N6-(L-1,3-Dicarboxypropyl)-L-lysine. N6-(L-1,3-Dicarboxypropyl)-L-lysine + NADP+ + H2O <=> L-Lysine + 2-Oxoglutarate + NADPH + H+ (R00716, EC 1.5.1.8). Catalysed by alpha-aminoadipic semialdehyde synthase: AASS (113911600).
2. N6-(L-1,3-Dicarboxypropyl)-L-lysine <=> L-2-Aminoadipate 6-semialdehyde. N6-(L-1,3-Dicarboxypropyl)-L-lysine + NAD+ + H2O <=> L-Glutamate + L-2-Aminoadipate 6-semialdehyde + NADH + H+ (R02313, EC 1.5.1.9). Catalysed by alpha-aminoadipic semialdehyde synthase: AASS.
3. L-2-Aminoadipate 6-semialdehyde <=> L-2-Aminoadipate. L-2-Aminoadipate 6-semialdehyde + NAD+ + H2O <=> L-2-Aminoadipate + NADH + H+ (R03102, EC 1.2.1.31). Catalysed by aldehyde dehydrogenase family 7 member A1: ALDH7A1 (113928974). Alternatively: L-2-Aminoadipate 6-semialdehyde + NADP+ + H2O <=> L-2-Aminoadipate + NADPH + H+ (R03103, EC 1.2.1.31). Catalysed by aldehyde dehydrogenase family 7 member A1: ALDH7A1.
4. L-2-Aminoadipate <=> 2-Oxoadipate. L-2-Aminoadipate + 2-Oxoglutarate <=> 2-Oxoadipate + L-Glutamate (R01939, EC 2.6.1.39). Catalysed by kynurenine/2-aminoadipate aminotransferase: AADAT (113925786).
5. 2-Oxoadipate + Enzyme N6-(lipoyl)lysine => [Dihydrolipoyllysine-residue succinyltransferase] S-glutaryldihydrolipoyllysine. 2-Oxoadipate + Enzyme N6-(lipoyl)lysine <=> [Dihydrolipoyllysine-residue succinyltransferase] S-glutaryldihydrolipoyllysine + CO2 (R01940, EC 1.2.4.-). Catalysed by 2-oxoadipate dehydrogenase E1 component: DHTKD1 (113922535). Alternatively: 2-Oxoadipate + Thiamin diphosphate <=> 4-Carboxy-1-hydroxybutyryl-ThPP + CO2 (R13166, EC 1.2.4.-). Catalysed by 2-oxoadipate dehydrogenase E1 component: DHTKD1. Then: 4-Carboxy-1-hydroxybutyryl-ThPP + Enzyme N6-(lipoyl)lysine <=> [Dihydrolipoyllysine-residue succinyltransferase] S-glutaryldihydrolipoyllysine + Thiamin diphosphate (R13167, EC 1.2.4.-). Catalysed by 2-oxoadipate dehydrogenase E1 component: DHTKD1.
6. [Dihydrolipoyllysine-residue succinyltransferase] S-glutaryldihydrolipoyllysine => Glutaryl-CoA. Glutaryl-CoA + Enzyme N6-(dihydrolipoyl)lysine <=> CoA + [Dihydrolipoyllysine-residue succinyltransferase] S-glutaryldihydrolipoyllysine (R02571, EC 2.3.1.61). Catalysed by 2-oxoglutarate dehydrogenase E2 component (dihydrolipoamide succinyltransferase): DLST.
- Alternative to steps 5-6: 2-Oxoadipate <=> Glutaryl-CoA. 2-Oxoadipate + CoA + NAD+ <=> Glutaryl-CoA + CO2 + NADH + H+ (R01933, EC 1.2.1.-). Catalysed by dihydrolipoyl dehydrogenase: DLD, 113929215; 2-oxoglutarate dehydrogenase E2 component (dihydrolipoamide succinyltransferase): DLST; 2-oxoadipate dehydrogenase E1 component: DHTKD1.
7. New starting compound: Enzyme N6-(dihydrolipoyl)lysine <=> Enzyme N6-(lipoyl)lysine. Reaction R07618 (DLD, 113929215), as in step 6 of reaction sequence 6.
8. From the product of step 6: Glutaryl-CoA <=> Crotonoyl-CoA. Glutaryl-CoA + Electron-transferring flavoprotein <=> Crotonoyl-CoA + Reduced electron-transferring flavoprotein + CO2 (R02488, EC 1.3.8.6). Catalysed by glutaryl-CoA dehydrogenase: GCDH (113917873).
9. Crotonoyl-CoA <=> (S)-3-Hydroxybutanoyl-CoA. Reaction R03026 (ECHS1, EHHADH, HADHA), as in step 26 of reaction sequence 2.
10. (S)-3-Hydroxybutanoyl-CoA <=> Acetoacetyl-CoA. Reaction R01975 (HADH, EHHADH), as in step 27 of reaction sequence 2.

Reaction sequence 12 (genes listed for only part of it)
1. L-Methionine <=> S-Adenosyl-L-methionine. Orthophosphate + Diphosphate + S-Adenosyl-L-methionine <=> ATP + L-Methionine + H2O (R00177, EC 2.5.1.6). Catalysed by S-adenosylmethionine synthetase: MAT1A (113923832), MAT2B (113929095), MAT2A (113937691).
2. S-Adenosyl-L-methionine <=> S-Adenosylmethioninamine. S-Adenosyl-L-methionine + H+ <=> S-Adenosylmethioninamine + CO2 (R00178, EC 4.1.1.50). Catalysed by S-adenosylmethionine decarboxylase: AMD1 (113927175).
3. S-Adenosylmethioninamine <=> 5'-Methylthioadenosine. S-Adenosylmethioninamine + Putrescine <=> 5'-Methylthioadenosine + Spermidine (R01920, EC 2.5.1.16). Catalysed by spermidine synthase: SRM (113914877), 113920114.
4. 5'-Methylthioadenosine <=> 5-Methylthio-D-ribose. Reaction R01401. No gene is listed for this step.
5. 5-Methylthio-D-ribose <=> S-Methyl-5-thio-D-ribose 1-phosphate. Reaction R04143. No gene is listed for this step.
- Alternative to steps 4-5: 5'-Methylthioadenosine <=> S-Methyl-5-thio-D-ribose 1-phosphate. 5'-Methylthioadenosine + Orthophosphate <=> Adenine + S-Methyl-5-thio-D-ribose 1-phosphate (R01402, EC 2.4.2.28). Catalysed by 5'-methylthioadenosine phosphorylase: MTAP (113935019); purine-nucleoside/S-methyl-5'-thioadenosine phosphorylase / adenosine deaminase: LACC1 (113920947).
6. S-Methyl-5-thio-D-ribose 1-phosphate <=> S-Methyl-5-thio-D-ribulose 1-phosphate (R04420, EC 5.3.1.23). Catalysed by methylthioribose-1-phosphate isomerase: MRI1 (113918787).
7. S-Methyl-5-thio-D-ribulose 1-phosphate <=> 2,3-Diketo-5-methylthiopentyl-1-phosphate. S-Methyl-5-thio-D-ribulose 1-phosphate <=> 2,3-Diketo-5-methylthiopentyl-1-phosphate + H2O (R07392, EC 4.2.1.109). Catalysed by methylthioribulose-1-phosphate dehydratase: APIP (113913968).
8. 2,3-Diketo-5-methylthiopentyl-1-phosphate <=> 2-Hydroxy-3-keto-5-methylthiopentenyl-1-phosphate. Reaction R07393. No gene is listed for this step.
9. 2-Hydroxy-3-keto-5-methylthiopentenyl-1-phosphate <=> 1,2-Dihydroxy-5-(methylthio)pent-1-en-3-one. Reaction R07394. No gene is listed for this step.
- Alternative to steps 8-9: 2,3-Diketo-5-methylthiopentyl-1-phosphate <=> 1,2-Dihydroxy-5-(methylthio)pent-1-en-3-one. 2,3-Diketo-5-methylthiopentyl-1-phosphate + H2O <=> 1,2-Dihydroxy-5-(methylthio)pent-1-en-3-one + Orthophosphate (R07395, EC 3.1.3.77). Catalysed by enolase-phosphatase E1: ENOPH1 (113924450).
10. 1,2-Dihydroxy-5-(methylthio)pent-1-en-3-one <=> 4-Methylthio-2-oxobutanoic acid. 1,2-Dihydroxy-5-(methylthio)pent-1-en-3-one + Oxygen <=> 4-Methylthio-2-oxobutanoic acid + Formate (R07364, EC 1.13.11.54). Catalysed by 1,2-dihydroxy-3-keto-5-methylthiopentene dioxygenase: ADI1 (113937593).
11. 4-Methylthio-2-oxobutanoic acid <=> L-Methionine. 4-Methylthio-2-oxobutanoic acid + L-Glutamate <=> L-Methionine + 2-Oxoglutarate (R07396, EC 2.6.1.5). Catalysed by tyrosine aminotransferase: TAT (113936623).

Reaction sequence 13
1. L-Leucine <=> 4-Methyl-2-oxopentanoate. L-Leucine + 2-Oxoglutarate <=> 4-Methyl-2-oxopentanoate + L-Glutamate (R01090, EC 2.6.1.42). Catalysed by branched-chain amino acid aminotransferase: BCAT1 (113921640), BCAT2 (113936270).
2. 4-Methyl-2-oxopentanoate + Enzyme N6-(lipoyl)lysine => [Dihydrolipoyllysine-residue (2-methylpropanoyl)transferase] S-(3-methylbutanoyl)dihydrolipoyllysine. 4-Methyl-2-oxopentanoate + Thiamin diphosphate <=> 3-Methyl-1-hydroxybutyl-ThPP + CO2 (R07601, EC 1.2.4.4). Catalysed by 2-oxoisovalerate dehydrogenase E1 component subunit alpha: BCKDHA (113935712); 2-oxoisovalerate dehydrogenase E1 component subunit beta: BCKDHB (113927687). Then: 3-Methyl-1-hydroxybutyl-ThPP + Enzyme N6-(lipoyl)lysine <=> [Dihydrolipoyllysine-residue (2-methylpropanoyl)transferase] S-(3-methylbutanoyl)dihydrolipoyllysine + Thiamin diphosphate (R07602, EC 1.2.4.4). Catalysed by 2-oxoisovalerate dehydrogenase E1 component subunit alpha: BCKDHA; 2-oxoisovalerate dehydrogenase E1 component subunit beta: BCKDHB.
3. [Dihydrolipoyllysine-residue (2-methylpropanoyl)transferase] S-(3-methylbutanoyl)dihydrolipoyllysine <=> 3-Methylbutanoyl-CoA + Enzyme N6-(dihydrolipoyl)lysine. 3-Methylbutanoyl-CoA + Enzyme N6-(dihydrolipoyl)lysine <=> CoA + [Dihydrolipoyllysine-residue (2-methylpropanoyl)transferase] S-(3-methylbutanoyl)dihydrolipoyllysine (R04097, EC 2.3.1.168). Catalysed by 2-oxoisovalerate dehydrogenase E2 component (dihydrolipoyl transacylase): DBT (113937648).
4. Enzyme N6-(dihydrolipoyl)lysine <=> Enzyme N6-(lipoyl)lysine. Reaction R07618 (DLD, 113929215), as in step 6 of reaction sequence 6.
5. From the product of step 3: 3-Methylbutanoyl-CoA <=> 3-Methylcrotonyl-CoA. 3-Methylbutanoyl-CoA + FAD <=> 3-Methylcrotonyl-CoA + FADH2 (R04095, EC 1.3.8.4, 1.3.8.7). Catalysed by acyl-CoA dehydrogenase: ACADM; isovaleryl-CoA dehydrogenase: IVD (113909613).
6. 3-Methylcrotonyl-CoA <=> 3-Methylglutaconyl-CoA. ATP + 3-Methylcrotonyl-CoA + HCO3- <=> ADP + Orthophosphate + 3-Methylglutaconyl-CoA (R04138, EC 6.4.1.4). Catalysed by 3-methylcrotonyl-CoA carboxylase alpha subunit: MCCC1 (113917069); 3-methylcrotonyl-CoA carboxylase beta subunit: MCCC2 (113929154).
7. 3-Methylglutaconyl-CoA <=> (S)-3-Hydroxy-3-methylglutaryl-CoA. (S)-3-Hydroxy-3-methylglutaryl-CoA <=> 3-Methylglutaconyl-CoA + H2O (R02085, EC 4.2.1.18). Catalysed by methylglutaconyl-CoA hydratase: AUH (113934434).
8. (S)-3-Hydroxy-3-methylglutaryl-CoA <=> Acetoacetate. (S)-3-Hydroxy-3-methylglutaryl-CoA <=> Acetyl-CoA + Acetoacetate (R01360, EC 4.1.3.4). Catalysed by hydroxymethylglutaryl-CoA lyase: HMGCL (113912981), HMGCLL1 (113927058).

The pathway described above: Metabolic pathways - Zalophus californianus (California sea lion)
KEGG pathway zca01100
